Lipopolysaccharide Biosynthesis / Recycling in Bacteroides thetaiotaomicron
Subsystem of Btheta (Unsaif/metabolic_modelling_advancements), a genome-scale metabolic model of Bacteroides thetaiotaomicron. It holds 17 reactions and 15 genes.
The model file names no subsystems; reactions are grouped by the subsystem or pathway that their identifiers have in BiGG, VMH, KEGG or MetaCyc, so a group may be only a fragment of its pathway.

reaction | equation | compartment | EC | gene rule | PMID
3-deoxy -D-manno-octulosonic -acid 8-phosphate synthase | D-Arabinose 5-phosphate + H2O + Phosphoenolpyruvate -> 3-Deoxy-D-manno-octulosonate 8-phosphate + Phosphate | cytosol | 2.5.1.55 | NP_813232.1 | -
3-deoxy-manno-octulosonate-8-phosphatase | H2O + 3-Deoxy-D-manno-octulosonate 8-phosphate -> 3-Deoxy-D-manno-2-octulosonate + Phosphate | cytosol | 3.1.3.45 | NP_810590.1 | -
3-deoxy-manno-octulosonate cytidylyltransferase | CTP + 3-Deoxy-D-manno-2-octulosonate -> CMP-3-deoxy-D-manno-octulosonate + Diphosphate | cytosol | 2.7.7.38 | NP_809658.1 | -
3-deoxy-D-manno-octulosonic acid transferase | CMP-3-deoxy-D-manno-octulosonate + 2,3,2'3'-Tetrakis(beta-hydroxymyristoyl)-D-glucosaminyl-1,6-beta-D-glucosamine 1,4'-bisphosphate -> CMP + H+ + KDO-lipid IV(A) | cytosol | 2.4.99.12 | NP_811659.1 | -
3-deoxy-D-manno-octulosonic acid transferase | CMP-3-deoxy-D-manno-octulosonate + KDO-lipid IV(A) -> CMP + H+ + KDO(2)-lipid IV(A) | cytosol | 2.4.99.13 | NP_811659.1 | -
Endotoxin Synthesis (lauroyl transferase) | Dodecanoyl-ACP (n-C12:0ACP) + KDO(2)-lipid IV(A) -> Acyl carrier protein + KDO(2)-lipid IV(A) with laurate | cytosol | 2.3.1.241 | NP_811065.1 | -
UDP-N-acetylglucosamine acyltransferase | (R)-3-Hydroxytetradecanoyl-[acyl-carrier protein] + UDP-N-acetyl-D-glucosamine <-> Acyl carrier protein + UDP-3-O-(3-hydroxytetradecanoyl)-N-acetylglucosamine | cytosol | 2.3.1.129 | NP_813116.1 or (NP_812271.1 and NP_813116.1) | -
UDP-3-O-acetylglucosamine deacetylase | H2O + UDP-3-O-(3-hydroxytetradecanoyl)-N-acetylglucosamine -> Acetate + UDP-3-O-(3-hydroxytetradecanoyl)-D-glucosamine | cytosol | 3.5.1.108 | NP_813117.1 | -
UDP-3-O-(3-hydroxymyristoyl)glucosamine acyltransferase | (R)-3-Hydroxytetradecanoyl-[acyl-carrier protein] + UDP-3-O-(3-hydroxytetradecanoyl)-D-glucosamine -> Acyl carrier protein + H+ + UDP-2,3-bis(3-hydroxytetradecanoyl)glucosamine | cytosol | 2.3.1.191 | NP_813118.1 | -
Lipid A disaccaride synthase | 2,3-Bis(3-hydroxytetradecanoyl)-beta-D-glucosaminyl 1-phosphate + UDP-2,3-bis(3-hydroxytetradecanoyl)glucosamine -> H+ + Lipid A Disaccharide + UDP | cytosol | 2.4.1.182 | NP_812915.1 | -
Tetraacyldisaccharide 4'kinase | ATP + Lipid A Disaccharide -> ADP + H+ + 2,3,2'3'-Tetrakis(beta-hydroxymyristoyl)-D-glucosaminyl-1,6-beta-D-glucosamine 1,4'-bisphosphate | cytosol | 2.7.1.130 | NP_810793.1 | -
UDP-sugar hydrolase | H2O + UDP-2,3-bis(3-hydroxytetradecanoyl)glucosamine -> 2 H+ + 2,3-Bis(3-hydroxytetradecanoyl)-beta-D-glucosaminyl 1-phosphate + UMP | cytosol | 3.6.1.54 | NP_812608.1 | -
Endotoxin Synthesis (myristoyl transferase) | KDO(2)-lipid IV(A) with laurate + Myristoyl-ACP (n-C14:0ACP) -> Acyl carrier protein + KDO(2)-lipid (A) | cytosol | 2.3.1.243 | - | -
Lipid A transport via ABC system (periplasm) | ATP [cytosol] + H2O [cytosol] + KDO(2)-lipid (A) [cytosol] -> ADP [cytosol] + H+ [cytosol] + Phosphate [cytosol] + KDO(2)-lipid (A) [periplasm] | several | - | NP_812298.1 or NP_813199.1 | -
Phosphoethanolamine transferase (c-C16:1) | KDO(2)-lipid (A) + Phosphatidylethanolamine (dihexadec-9enoyl, n-C16:1) -> 1,2-Diacyl-sn-glycerol (dihexadec-9-enoyl, n-C16:1) + Phosphoethanolamine KDO(2)-lipid (A) | periplasm | - | NP_810726.1 | -
Phosphoethanolamine lipid A transport via vector (periplasm to extracellular) | Phosphoethanolamine KDO(2)-lipid (A) [periplasm] -> Phosphoethanolamine KDO(2)-lipid (A) [extracellular space] | several | - | - | -
Phosphoethanolamine transferase (c-C16:1) | KDO(2)-lipid (A) + Phosphatidylethanolamine (dioctadec-11-enoyl, n-C18:1) -> 1,2-Diacyl-sn-glycerol (dioctadec-11-enoyl, n-C18:1) + Phosphoethanolamine KDO(2)-lipid (A) | periplasm | - | NP_810726.1 | -